One subsystem of Draft network from reut st, a genome-scale metabolic model of Ralstonia pseudosolanacearum GMI1000: 19 reactions and 5 genes.
The model file names no subsystems; reactions are grouped by the subsystem or pathway that their identifiers have in BiGG, VMH, KEGG or MetaCyc, so a group may be only a fragment of its pathway.

1. 4-oxalocrotonate decarboxylase, EC 4.1.1.77
   H + 2 Oxo 5 methyl cis muconate -> CO2 + 2 Hydroxy cis hex 2 4 dienoate  (cytosol)
   Genes: no_ortholog

2. 2-keto-4-pentenoate hydratase, EC 4.2.1.80
   H2O + 2 Hydroxy cis hex 2 4 dienoate -> 4_Hydroxy_2_oxohexanoic acid  (cytosol)
   Genes: (RSp0891) or (no_ortholog)

3. flavin-binding monooxygenase, EC 1.14.13.-
   Nicotinamide adenine dinucleotide reduced + 3_Cresol + Oxygen + H -> Nicotinamide adenine dinucleotide + H2O + 3 Hydroxybenzyl alcohol  (cytosol)
   Genes: no_ortholog

4. flavin-binding monooxygenase, EC 1.14.13.-
   2 H2 + 2 Toluene 4 sulfonate + Oxygen -> 2 4_Cresol + 2 Sulfite  (cytosol)
   Genes: no_ortholog

5. 4-cresol dehydrogenase (hydroxylating), EC 1.17.99.1
   H + FAD + 4_Cresol -> 4_Hydroxybenzaldehyde + FADH2  (cytosol)
   Genes: NOGPR

6. benzoylformate carboxy-lyase, EC 4.1.1.7
   alpha Oxo benzeneacetic acid + H -> CO2 + Benzaldehyde  (cytosol)
   Genes: no_ortholog

7. benzaldehyde dehydrogenase (NAD), EC 1.2.1.28
   H2O + Benzaldehyde + Nicotinamide adenine dinucleotide -> 2 H + Nicotinamide adenine dinucleotide reduced + Benzoate  (cytosol)
   Genes: RSp0229

8. phenol 2-monooxygenase, EC 1.14.13.7
   Oxygen + Toluene + Nicotinamide adenine dinucleotide phosphate _reduced + H -> Nicotinamide adenine dinucleotide phosphate + o_Cresol + H2O  (cytosol)
   Genes: no_ortholog

9. phenol 2-monooxygenase, EC 1.14.13.7
   Oxygen + H + o_Cresol + Nicotinamide adenine dinucleotide phosphate _reduced -> Nicotinamide adenine dinucleotide phosphate + 2 3 Dihydroxytoluene + H2O  (cytosol)
   Genes: no_ortholog

10. catechol 2,3-dioxygenase, EC 1.13.11.2
   Oxygen + 2 3 Dihydroxytoluene -> H + 2 Hydroxy 6 keto 2 4 heptadienoate  (cytosol)
   Genes: no_ortholog

11. phenol 2-monooxygenase, EC 1.14.13.7
   Nicotinamide adenine dinucleotide phosphate _reduced + 3_Cresol + Oxygen + H -> Nicotinamide adenine dinucleotide phosphate + 2 3 Dihydroxytoluene + H2O  (cytosol)
   Genes: no_ortholog

12. benzaldehyde dehydrogenase (NAD), EC 1.2.1.28
   3_Methylbenzaldehyde + Nicotinamide adenine dinucleotide phosphate + H2O -> Nicotinamide adenine dinucleotide phosphate _reduced + m_Methylbenzoate + 2 H  (cytosol)
   Genes: RSp0229

13. benzaldehyde dehydrogenase (NAD), EC 1.2.1.28
   H2O + p_Tolualdehyde + Nicotinamide adenine dinucleotide phosphate -> Nicotinamide adenine dinucleotide phosphate _reduced + Toluate + 2 H  (cytosol)
   Genes: RSp0229

14. benzaldehyde dehydrogenase (NAD), EC 1.2.1.28
   H2O + Nicotinamide adenine dinucleotide + 3_Hydroxybenzaldehyde -> Nicotinamide adenine dinucleotide reduced + 2 H + 3_Hydroxybenzoate  (cytosol)
   Genes: RSp0229

15. benzaldehyde dehydrogenase (NAD), EC 1.2.1.28
   H2O + 2_Methylbenzaldehyde + Nicotinamide adenine dinucleotide phosphate -> Nicotinamide adenine dinucleotide phosphate _reduced + 2 H + o_Toluate  (cytosol)
   Genes: RSp0229

16. catechol 2,3-dioxygenase, EC 1.13.11.2
   Oxygen + 4_Methylcatechol -> 2 Hydroxy 5 methyl cis cis muconic semialdehyde + H  (cytosol)
   Genes: no_ortholog

17. 2-hydroxymuconic semialdehyde dehydrogenase, EC 1.2.1.32
   H2O + 2 Hydroxy 5 methyl cis cis muconic semialdehyde + Nicotinamide adenine dinucleotide -> Nicotinamide adenine dinucleotide reduced + 2 Hydroxy 5 methyl cis cis muconate + 2 H  (cytosol)
   Genes: RSp0890

18. catechol 1,2-dioxygenase, EC 1.13.11.1
   4_Methylcatechol + Oxygen -> 2 H + 3 Methyl cis cis hexadienedioate  (cytosol)
   Genes: no_ortholog

19. muconate cycloisomerase, EC 5.5.1.1
   H + 3 Methyl cis cis hexadienedioate -> 4_Methylmuconolactone  (cytosol)
   Genes: no_ortholog

Genes: no_ortholog, RSp0229, NOGPR, RSp0891, RSp0890

Subsystem: Toluene and Xylene degradation